One subsystem of nl2_transposed_filled_constrained (YahyaFarooqi/AntiGEM), a genome-scale metabolic model of Bacillus subtilis subsp. subtilis str. 168: 8 reactions and 10 genes.
The model file names no subsystems; reactions are grouped by the subsystem or pathway that their identifiers have in BiGG, VMH, KEGG or MetaCyc, so a group may be only a fragment of its pathway.

reaction | equation | compartment | EC | gene rule | PMID
Alkaline phosphatase  Dihydroneopterin | 2-Amino-4-hydroxy-6-(erythro-1,2,3-trihydroxypropyl)dihydropteridine triphosphate + 3 H2O -> Dihydroneopterin + 2 H+ + 3 Phosphate | cytosol | 3.1.3.1 | phoA [BSU09410] or phoB [BSU05740] | -
Glycolaldehyde dehydrogenase | Glycolaldehyde + H2O + NAD+ -> Glycolate + 2 H+ + NADH | cytosol | 1.2.1.21 | aldY [BSU38830] or aldX [BSU39860] or dhaS [BSU19310] | -
2-amino-4-hydroxy-6-hydroxymethyldihydropteridine diphosphokinase | 2 Amino 4 hydroxy 6 hydroxymethyl 7 8 dihydropteridine + ATP -> 2 Amino 4 hydroxy 6 hydroxymethyl 7 8 dihydropteridine diphosphate + AMP + H+ | cytosol | - | folK [BSU00790] | -
Dihydropteroate synthase | 2 Amino 4 hydroxy 6 hydroxymethyl 7 8 dihydropteridine diphosphate + 4-Aminobenzoate -> Dihydropteroate + Diphosphate | cytosol | 2.5.1.15 | folP [BSU00770] | -
Methylenetetrahydrofolate dehydrogenase (NADP) | 5,10-Methylenetetrahydrofolate + NADP+ <-> 5,10-Methenyltetrahydrofolate + NADPH | cytosol | 1.5.1.5 | folD [BSU24310] | -
Methenyltetrahydrofolate cyclohydrolase | H2O + 5,10-Methenyltetrahydrofolate <-> 10-Formyltetrahydrofolate + H+ | cytosol | 3.5.4.9, 1.5.1.15 | folD [BSU24310] | -
Formyltetrahydrofolate deformylase | 10-Formyltetrahydrofolate + H2O -> Formate + H+ + 5,6,7,8-Tetrahydrofolate | cytosol | 3.5.1.10 | purU [BSU13110] | -
5 10 methylenetetrahydrofolatereductase  NADPH | 2 H+ + 5,10-Methylenetetrahydrofolate + NADPH -> 5-Methyltetrahydrofolate + NADP+ | cytosol | 1.5.1.20 | samT [BSU11010] | -

Subsystem: Folate Metabolism